One subsystem of Brevibacterium_linens_Metacyc (JunGeng/Microbiota-D3), a genome-scale metabolic model of Brevibacterium linens: 3 reactions and 3 genes.

reaction | equation | compartment | EC | gene rule | PMID
ribitol-5-phosphate cytidylyltransferase;D-ribitol-5-phosphate cytidylyltransferase | D-ribitol 5-phosphate + CTP + H+ => CDP-ribitol + diphosphate | system | 2.7.7.40 | WP_062862265.1 | -
glycerol-3-phosphate cytidylyltransferase | CTP + sn-glycerol 3-phosphate + H+ => CDP-glycerol + diphosphate | system | 2.7.7.39 | WP_062245484.1 | -
teichoic acid transporter | ATP + H2O => ADP + H+ + phosphate | system | - | WP_062860729.1 | -

Genes: WP_062862265.1, WP_062245484.1, WP_062860729.1

Subsystem: poly(ribitol phosphate) wall teichoic acid biosynthesis I (B. subtilis)